Phenylobacterium-zucineum (paromita98/RECONSTRUCTION-OF-GENOME-SCALE-METABOLIC-MODEL): PWY-8189
Organism: Phenylobacterium zucineum
4 reactions and 2 genes.

reaction | equation | compartment | EC | gene rule | PMID
rxn00191_c0: L-Alanine:2-oxoglutarate aminotransferase | 2-Oxoglutarate + L-Alanine ⇌ Pyruvate + L-Glutamate | cytosol | 2.6.1.2 | - | -
rxn05938_c0: pyruvate ferredoxin oxidoreductase | CO2 + H+ + Acetyl-CoA + 2 Reducedferredoxin ⇌ Pyruvate + CoA + 2 Oxidizedferredoxin | cytosol | 1.2.7.1 | NC_011143_1_150531_147004 | -
rxn10951_c0: PDH2 | Pyruvate + 2 H+ + CoA + FMN → CO2 + Acetyl-CoA + FMNH2 | cytosol | 1.2.7.1, 1.2.7.2 | NC_011143_1_150531_147004 | -
rxn05940_c0: 2-oxobutanoate:ferredoxin 2-oxidoreductase (CoA-propionylating) | CoA + 2-Oxobutyrate + 2 Oxidizedferredoxin → CO2 + H+ + Propionyl-CoA + 2 Reducedferredoxin | cytosol | 1.2.7.1, 1.2.7.2 | NC_011143_1_152182_150575 | -

Genes: NC_011143_1_150531_147004, NC_011143_1_152182_150575